Phenylalanine metabolism in Helicobacter pylori NCTC 11637 = CCUG 17874 = ATCC 43504 = JCM 12093
Subsystem of 102618.7 (emmamglass/Bacterial_Pathogens_GENRE_Database), a genome-scale metabolic model of Helicobacter pylori NCTC 11637 = CCUG 17874 = ATCC 43504 = JCM 12093. It holds 7 reactions and 8 genes.
The model file names no subsystems; reactions are grouped by the subsystem or pathway that their identifiers have in BiGG, VMH, KEGG or MetaCyc, so a group may be only a fragment of its pathway.
The model names genes by KEGG entries, such as hpy:HP0294. These are probably homologs, not this organism's own genes.

1. 2-phenylacetamide amidohydrolase, EC 3.5.1.4
   2-Phenylacetamide + H2O + H+ ⇌ NH3 + PACT  (cytosol)
   Genes: hpy:HP0294 or lagg:B0E33_10030 or vei:Veis_0353

2. Phenylacetate-Coa Ligase, EC 6.2.1.30
   PACT + ATP + CoA → Phenylacetyl-CoA + PPi + AMP + 2 H+  (cytosol)
   Genes: dwd:DSCW_47150

3. D-phenylalanine:(acceptor) oxidoreductase (deaminating), EC 1.4.99.1
   D-Phenylalanine + H2O + A ⇌ NH3 + Phenylpyruvate + AH2  (cytosol)
   Genes: hpa:HPAG1_0926

4. Phenylalanine Transaminase, EC 2.6.1.1, 2.6.1.5, 2.6.1.57
   Phenylpyruvate + L-Glutamate ⇌ 2-Oxoglutarate + L-Phenylalanine  (cytosol)
   Genes: hpg:HPG27_632

5. 2-hydroxy-6-ketononotrienedioate hydrolase, EC 3.7.1.-, 3.7.1.14
   2-Hydroxy-6-ketononatrienedioate + H2O → H+ + Fumarate + Oxopent-4-enoate  (cytosol)
   Genes: crx:CRECT_1183

6. 2-oxopent-4-enoate hydratase, EC 4.2.1.80
   Oxopent-4-enoate + H2O ⇌ 4-Hydroxy-2-oxovalerate  (cytosol)
   Genes: ebw:BWG_0239

7. 2-Hydroxy-6-Oxonona-2,4-Diene-1,9-Dioate Succinylhydrolase, EC 3.7.1.-, 3.7.1.14
   2-Hydroxy-6-oxonona-2,4-diene-1,9-dioate + H2O → Succinate + H+ + Oxopent-4-enoate  (cytosol)
   Genes: crx:CRECT_1183